One subsystem of S12_minglc_871_04-11-2021 (andreas-wagner-uzh/community-assembly-2022), a genome-scale metabolic model of an organism or community that the file does not name: 4 reactions.
The model file names no subsystems; reactions are grouped by the subsystem or pathway that their identifiers have in BiGG, VMH, KEGG or MetaCyc, so a group may be only a fragment of its pathway.

reaction | equation | compartment | EC | gene rule | PMID
rxn02624 | H2O + Mesaconyl-CoA => CoA + Mesaconate | cytosol | - | - | -
rxn02976 | 2-Oxoglutarate + L-threo-3-Methylaspartate => L-Glutamate + Methyloxaloacetate | cytosol | - | - | -
Succinyl-CoA:citramalate CoA-transferase | Succinyl-CoA + S-Citramalate <=> Succinate + L-Citramalyl-CoA | cytosol | - | - | -
4-Methylene-L-glutamine amidohydrolase | H2O + 4-Methylene-L-glutamine <=> NH3 + 4-Methylene-L-glutamate | cytosol | - | - | -

Subsystem: C5-Branched dibasic acid metabolism